# Cardiolipin Biosynthesis CL(i-12:0/a-17:0/i-22:0/i-18:0)[rac] (SMP0420431)

Organism: Mus musculus
Category: Metabolite Pathway / Metabolic

## Reactions among these elements
1. Dihydroxyacetone phosphate + NADH => Glycerol 3-phosphate + NAD; catalysed by Glycerol-3-phosphate dehydrogenase [NAD(+)], cytoplasmic (Gpd1)
2. Isododecanoyl-CoA + Glycerol 3-phosphate => Coenzyme A + LysoPA(i-12:0/0:0); catalysed by Glycerol-3-phosphate acyltransferase
3. LysoPA(i-12:0/0:0) + Anteisoheptadecanoyl-CoA => PA(i-12:0/a-17:0) + Coenzyme A; catalysed by 1-Acyl-sn-glycerol-3-phosphate acyltransferase epsilon
4. Cytidine triphosphate + PA(i-12:0/a-17:0) => Pyrophosphate + CDP-DG(i-12:0/a-17:0); catalysed by Phosphatidate cytidylyltransferase 2
5. CDP-DG(i-12:0/a-17:0) + Glycerol 3-phosphate => PGP(i-12:0/a-17:0) + Cytidine monophosphate; catalysed by CDP-diacylglycerol--glycerol-3-phosphate 3-phosphatidyltransferase, mitochondrial

## Proteins
Glycerol-3-phosphate dehydrogenase [NAD(+)], cytoplasmic (Gpd1, P13707); Glycerol-3-phosphate dehydrogenase [NAD(+)], cytoplasmic (Gpd1, Q5DTS5); 1-Acyl-sn-glycerol-3-phosphate acyltransferase epsilon (Agpat5, Q9D1E8); 1-acyl-sn-glycerol-3-phosphate acyltransferase epsilon (Agpat5, Q8CGN6); Phosphatidate cytidylyltransferase 2 (Cds2, Q99L43); Phosphatidate cytidylyltransferase 2 (Cds2, Q6NSU1); CDP-diacylglycerol--glycerol-3-phosphate 3-phosphatidyltransferase, mitochondrial (Pgs1, Q8BHF7); CDP-diacylglycerol--glycerol-3-phosphate 3-phosphatidyltransferase, mitochondrial (Pgs1, Q8R4R7); Phosphatidylglycerophosphatase and protein-tyrosine phosphatase 1 (Ptpmt1, Q66GT5); Phosphatidylglycerophosphatase and protein-tyrosine phosphatase 1 (Ptpmt1, Q9D622); Glycerol-3-phosphate acyltransferase; Cardiolipin synthase

## Genes in the diagram
Gpam, Crls1

## Metabolites
Anteisoheptadecanoyl-CoA; CDP-DG(i-12:0/a-17:0); CDP-DG(i-22:0/i-18:0); Coenzyme A; Cytidine monophosphate; Cytidine triphosphate; Dihydroxyacetone phosphate; Glycerol 3-phosphate; Hydrogen Ion; Isododecanoyl-CoA; LysoPA(i-12:0/0:0); NAD; NADH; PA(i-12:0/a-17:0); PG(16:0/16:0); PGP(i-12:0/a-17:0); Phosphate; Pyrophosphate; Water

## Description
Cardiolipin (CL) is an important component of the inner mitochondrial membrane where it constitutes about 20% of the total lipid composition. It is essential for the optimal function of numerous enzymes that are involved in mitochondrial energy metabolism (Wikipedia). Cardiolipin biosynthesis occurs mainly in the mitochondria, but there also exists an alternative synthesis route for CDP-diacylglycerol that takes place in the endoplasmic reticulum. This second route may supplement this pathway. All membrane-localized enzymes are coloured dark green in the image. First, dihydroxyacetone phosphate (or glycerone phosphate) from glycolysis is used by the cytosolic enzyme glycerol-3-phosphate dehydrogenase [NAD(+)] to synthesize sn-glycerol 3-phosphate. Second, the mitochondrial outer membrane enzyme glycerol-3-phosphate acyltransferase esterifies an acyl-group to the sn-1 position of sn-glycerol 3-phosphate to form 1-acyl-sn-glycerol 3-phosphate (lysophosphatidic acid or LPA). Third, the enzyme 1-acyl-sn-glycerol-3-phosphate acyltransferase converts LPA into phosphatidic acid (PA or 1,2-diacyl-sn-glycerol 3-phosphate) by esterifying an acyl-group to the sn-2 position of the glycerol backbone. PA is then transferred to the inner mitochondrial membrane to continue cardiolipin synthesis. Fourth, magnesium-dependent phosphatidate cytidylyltransferase catalyzes the conversion of PA into CDP-diacylglycerol. Fifth, CDP-diacylglycerol--glycerol-3-phosphate 3-phosphatidyltransferase synthesizes phosphatidylglycerophosphate (PGP). Sixth, phosphatidylglycerophosphatase and protein-tyrosine phosphatase dephosphorylates PGP to form phosphatidylglycerol (PG). Last, cardiolipin synthase catalyzes the synthesis of cardiolipin by transferring a phosphatidyl group from a second CDP-diacylglycerol to PG. It requires a divalent metal cation cofactor.

## References
PMID 3027100, PMID 3755721, PMID 3015943, PMID 1721057, PMID 16682971, PMID 16141072